Organism: Porphyromonas uenonis DSM 23387 = JCM 13868
Category: Metabolite Pathway / Metabolic
Propagated by homology from SMP0002125

Description:
The degradation of methylglyoxal starts with methylglyoxal being degraded by interacting with glutathione and a glyoxalase resulting in the release of a (R)-S-lactoylglutatione. This compound in turn reacts with a water molecule through a glyoxalase II resulting in the releas of glutathione, a hydrogen ion and an R-lactate. The R-lactate in turn reacts with an ubiquinone through a D-lactate dehydrogenase resulting in the release of an ubiquinol and a pyruvate which can then be incorporated the pyruvate metabolism

Pathway: Methylglyoxal Degradation I (SMP0345762)